1496.6008 (emmamglass/ProbioticsAndWomensHealth): Biotin metabolism
Organism: Clostridioides difficile
3 reactions and 4 genes.
The model file names no subsystems; reactions are grouped by the subsystem or pathway that their identifiers have in BiGG, VMH, KEGG or MetaCyc, so a group may be only a fragment of its pathway.
Gene identifiers with a prefix, such as sgl:SG1466, appear to be sequence matches in KEGG and can belong to other species.

1. 7,8-Diaminononanoate:carbon-dioxide cyclo-ligase, EC 6.3.3.3
   7-8-Diaminononanoate + ATP + CO2 -> Dethiobiotin + ADP + Phosphate + 3 H+  (cytosol)
   Genes: sgl:SG1466

2. Biotin:CoA ligase (AMP-forming), EC 6.2.1.11, 6.3.4.10, 6.3.4.11
   BIOT + ATP -> Biotinyl-5-AMP + PPi  (cytosol)
   Genes: wci:WS105_0555 or hwc:Hqrw_3305 or cdf:CD630_35580

3. Biotinyl-5'-AMP:apo-[carboxylase] ligase (AMP-forming), EC 6.3.4.10, 6.3.4.11, 6.3.4.15
   Apo-[carboxylase] + Biotinyl-5-AMP <-> Holo-[carboxylase] + AMP + 2 H+  (cytosol)
   Genes: wci:WS105_0555 or hwc:Hqrw_3305 or cdf:CD630_35580